AGORA2 Escherichia coli KTE72: Benzoate degradation
Organism: Escherichia coli KTE72
3 reactions and 2 genes.

reaction | equation | compartment | EC | gene rule | PMID
3OXCOAT: 3-oxoadipyl-CoA thiolase | CoA + 3-Oxoadipyl-CoA → Acetyl-CoA + Succinyl-CoA | cytosol | 2.3.1.174 | - | -
BZDIOLDH: 1,2-dihydrodihydroxybenzoate dehydrogenase | cis-1,2-dihydroxycyclohexa-3,5-diene-1-carboxylate + NAD+ → Catechol + CO2 + H+ + NADH | cytosol | 1.3.1.25 | WP_000347657.1 | -
BZLFCL: benzoylformate carboxy-lyase | Benzoylformate + H+ ⇌ Benzaldehyde + CO2 | cytosol | - | A1UG_RS0125190 | -